One subsystem of AGORA2 Salmonella enterica subsp enterica serovar Montevideo str 414877, a genome-scale metabolic model of Salmonella enterica subsp enterica serovar Montevideo str 414877, version 2.01: 18 reactions and 9 genes.

reaction | equation | compartment | EC | gene rule | PMID
Hydrolysis of L-alanyl-L-aspartate | L-alanyl-L-aspartate + H2O <-> L-alanine + L-aspartate | cytosol | 3.4.11.23 | (WP_001018214.1 or SEEM877_RS35295) or SEEM877_RS34745 or SEEM877_RS39350 or SEEM877_RS44290 or SEEM877_RS39910 or (SEEM877_RS31190 or WP_000133546.1) or (SEEM877_RS39910 or SEEM877_RS34935) | -
Hydrolysis of L-alanyl-L-glutamine | L-alanyl-L-glutamine + H2O <-> L-alanine + L-glutamine | cytosol | 3.4.11.23 | (SEEM877_RS35295 or WP_001018214.1) or SEEM877_RS34745 or SEEM877_RS39350 or SEEM877_RS44290 or SEEM877_RS39910 or (SEEM877_RS31190 or WP_000133546.1) or (SEEM877_RS39910 or SEEM877_RS34935) | -
Hydrolysis of L-alanyl-L-glutamate | L-alanyl-L-glutamate + H2O <-> L-alanine + L-glutamate | cytosol | 3.4.11.23 | (SEEM877_RS35295 or WP_001018214.1) or SEEM877_RS34745 or SEEM877_RS39350 or SEEM877_RS44290 or SEEM877_RS39910 or (WP_000133546.1 or SEEM877_RS31190) or (SEEM877_RS34935 or SEEM877_RS39910) | -
Hydrolysis of L-alanylglycine | L-alanylglycine + H2O <-> L-alanine + Glycine | cytosol | 3.4.11.23 | (SEEM877_RS35295 or WP_001018214.1) or SEEM877_RS34745 or SEEM877_RS39350 or SEEM877_RS44290 or SEEM877_RS39910 or (WP_000133546.1 or SEEM877_RS31190) or (SEEM877_RS39910 or SEEM877_RS34935) | -
Hydrolysis of L-alanyl-L-histidine | L-alanyl-L-histidine + H2O <-> L-alanine + L-histidine | cytosol | 3.4.11.23 | (SEEM877_RS35295 or WP_001018214.1) or SEEM877_RS34745 or SEEM877_RS39350 or SEEM877_RS44290 or SEEM877_RS39910 or (WP_000133546.1 or SEEM877_RS31190) or (SEEM877_RS34935 or SEEM877_RS39910) | -
Hydrolysis of L-alanyl-L-leucine | L-alanyl-L-leucine + H2O <-> L-alanine + L-leucine | cytosol | 3.4.11.23 | (SEEM877_RS35295 or WP_001018214.1) or SEEM877_RS34745 or SEEM877_RS39350 or SEEM877_RS44290 or SEEM877_RS39910 or (WP_000133546.1 or SEEM877_RS31190) or (SEEM877_RS39910 or SEEM877_RS34935) | -
Hydrolysis of L-alanyl-L-threonine | L-alanyl-L-threonine + H2O <-> L-alanine + L-threonine | cytosol | 3.4.11.23 | (SEEM877_RS35295 or WP_001018214.1) or SEEM877_RS34745 or SEEM877_RS39350 or SEEM877_RS44290 or SEEM877_RS39910 or (WP_000133546.1 or SEEM877_RS31190) or (SEEM877_RS39910 or SEEM877_RS34935) | -
Hydrolysis of L-methionyl-L-alanine | H2O + L-methionyl-L-alanine <-> L-alanine + L-methionine | cytosol | 3.4.11.23 | (WP_001018214.1 or SEEM877_RS35295) or SEEM877_RS34745 or SEEM877_RS39350 or SEEM877_RS44290 or SEEM877_RS39910 or (WP_000133546.1 or SEEM877_RS31190) or (SEEM877_RS39910 or SEEM877_RS34935) | -
Hydrolysis of Glycyl-L-methionine | Glycyl-L-methionine + H2O <-> Glycine + L-methionine | cytosol | 3.4.11.23 | (SEEM877_RS35295 or WP_001018214.1) or SEEM877_RS34745 or SEEM877_RS39350 or SEEM877_RS44290 or SEEM877_RS39910 or (WP_000133546.1 or SEEM877_RS31190) or (SEEM877_RS39910 or SEEM877_RS34935) | -
Hydrolysis of Glycyl-L-asparagine | Glycyl-L-asparagine + H2O <-> L-asparagine + Glycine | cytosol | 3.4.11.23 | (WP_001018214.1 or SEEM877_RS35295) or SEEM877_RS34745 or SEEM877_RS39350 or SEEM877_RS44290 or SEEM877_RS39910 or (SEEM877_RS31190 or WP_000133546.1) or (SEEM877_RS39910 or SEEM877_RS34935) | -
Hydrolysis of Glycyl-L-aspartate | Glycyl-L-aspartate + H2O <-> L-aspartate + Glycine | cytosol | 3.4.11.23 | (WP_001018214.1 or SEEM877_RS35295) or SEEM877_RS34745 or SEEM877_RS39350 or SEEM877_RS44290 or SEEM877_RS39910 or (WP_000133546.1 or SEEM877_RS31190) or (SEEM877_RS39910 or SEEM877_RS34935) | -
Hydrolysis of Glycyl-L-glutamine | Glycyl-L-glutamine + H2O <-> L-glutamine + Glycine | cytosol | 3.4.11.23 | (SEEM877_RS35295 or WP_001018214.1) or SEEM877_RS34745 or SEEM877_RS39350 or SEEM877_RS44290 or SEEM877_RS39910 or (SEEM877_RS31190 or WP_000133546.1) or (SEEM877_RS39910 or SEEM877_RS34935) | -
Hydrolysis of Glycyl-L-glutamate | Glycyl-L-glutamate + H2O <-> L-glutamate + Glycine | cytosol | 3.4.11.23 | (WP_001018214.1 or SEEM877_RS35295) or SEEM877_RS34745 or SEEM877_RS39350 or SEEM877_RS44290 or SEEM877_RS39910 or (WP_000133546.1 or SEEM877_RS31190) or (SEEM877_RS34935 or SEEM877_RS39910) | -
Hydrolysis of Glycylleucine | Glycylleucine + H2O <-> Glycine + L-leucine | cytosol | 3.4.11.2 | (WP_001018214.1 or SEEM877_RS35295) or SEEM877_RS34745 or SEEM877_RS39350 or SEEM877_RS44290 or SEEM877_RS39910 or (SEEM877_RS31190 or WP_000133546.1) or (SEEM877_RS34935 or SEEM877_RS39910) | -
Hydrolysis of Glycylphenylalanine | Glycylphenylalanine + H2O <-> Glycine + L-phenylalanine | cytosol | 3.4.11.2 | (WP_001018214.1 or SEEM877_RS35295) or SEEM877_RS34745 or SEEM877_RS39350 or SEEM877_RS44290 or SEEM877_RS39910 or (WP_000133546.1 or SEEM877_RS31190) or (SEEM877_RS34935 or SEEM877_RS39910) | -
Hydrolysis of Prolylglycine | Glycylproline + H2O <-> Glycine + L-proline | cytosol | 3.4.13.18 | (SEEM877_RS35295 or WP_001018214.1) or SEEM877_RS34745 or SEEM877_RS39350 or SEEM877_RS44290 or SEEM877_RS39910 or (SEEM877_RS31190 or WP_000133546.1) or (SEEM877_RS39910 or SEEM877_RS34935) | -
Hydrolysis of Glycyl-L-tyrosine | Glycyl-L-tyrosine + H2O <-> Glycine + L-tyrosine | cytosol | 3.4.11.23 | (WP_001018214.1 or SEEM877_RS35295) or SEEM877_RS34745 or SEEM877_RS39350 or SEEM877_RS44290 or SEEM877_RS39910 or (SEEM877_RS31190 or WP_000133546.1) or (SEEM877_RS39910 or SEEM877_RS34935) | -
Gly-Cys aminopeptidase | Gly-Cys + H2O -> L-cysteine + Glycine | cytosol | - | (SEEM877_RS35295 or WP_001018214.1) or SEEM877_RS34745 or SEEM877_RS39350 or SEEM877_RS44290 or SEEM877_RS39910 or (SEEM877_RS31190 or WP_000133546.1) or (SEEM877_RS39910 or SEEM877_RS34935) | -

Subsystem: Peptide metabolism